inosine 5'-phosphate degradation in an organism or community that the file does not name
Subsystem of MGYG000316505.gff (ParkinsonLab/ChickenGIT_modeling), a genome-scale metabolic model of an organism or community that the file does not name. It holds 5 reactions and 2 genes.

reaction | equation | compartment | EC | gene rule | PMID
IMP:NAD+ oxidoreductase | H2O + NAD + IMP <-> H+ + NADH + XMP | cytosol | 1.1.1.205, 1.2.1.14 | MGYG000316505_15_11572_10100 | -
Deoxyguanosine:orthophosphate ribosyltransferase | Phosphate + Deoxyguanosine <-> deoxyribose-1-phosphate + Guanine | cytosol | 2.4.2.2, 2.4.2.4 | MGYG000316505_22_8935_10233 | -
deoxyuridine:orthophosphate 2-deoxy-D-ribosyltransferase | Phosphate + Deoxyuridine <-> Uracil + deoxyribose-1-phosphate | cytosol | 2.4.2.2, 2.4.2.4 | MGYG000316505_22_8935_10233 | -
Deoxyinosine:orthophosphate ribosyltransferase | Phosphate + Deoxyinosine <-> deoxyribose-1-phosphate + HYXN | cytosol | 2.4.2.2, 2.4.2.4 | MGYG000316505_22_8935_10233 | -
6-thioinosine 5'-monophosphate:NAD+ oxidoreductase | H2O + NAD + 6-Thioinosine 5'-monophosphate <-> H+ + NADH + 6-Thioxanthine 5'-monophosphate | cytosol | 1.1.1.205, 1.2.1.14 | MGYG000316505_15_11572_10100 | -

Genes: MGYG000316505_15_11572_10100, MGYG000316505_22_8935_10233